Thiamine metabolism in Methylocystis bryophila
Subsystem of mbry_drift_model_from_modelseed (xinlia/BuildGEM), a genome-scale metabolic model of Methylocystis bryophila. It holds 8 reactions and 7 genes.
The model file names no subsystems; reactions are grouped by the subsystem or pathway that their identifiers have in BiGG, VMH, KEGG or MetaCyc, so a group may be only a fragment of its pathway.

1. ATP:4-amino-5-hydroxymethyl-2-methylpyrimidine 5-phosphotransferase (rxn02484_c0), EC 2.7.1.49
   ATP + Toxopyrimidine -> ADP + H+ + 4-Amino-5-phosphomethyl-2-methylpyrimidine  (cytosol)
   Genes: BDV37957.1

2. ATP:4-amino-2-methyl-5-phosphomethylpyrimidine phosphotransferase (rxn03108_c0), EC 2.7.4.7
   ATP + H+ + 4-Amino-5-phosphomethyl-2-methylpyrimidine -> ADP + 4-Amino-2-methyl-5-diphosphomethylpyrimidine  (cytosol)
   Genes: BDV37957.1

3. 2-methyl-4-amino-5-hydroxymethylpyrimidine-diphosphate:4-methyl-5-(2-phosphoethyl)-thiazole 2-methyl-4-aminopyridine-5-methenyltransferase (rxn02305_c0), EC 2.5.1.3
   4-Methyl-5--2-phosphoethyl-thiazole + 4-Amino-2-methyl-5-diphosphomethylpyrimidine -> PPi + Thiamine phosphate  (cytosol)
   Genes: BDV37959.1 or BDV40624.1

4. ATP:thiamin-phosphate phosphotransferase (rxn00438_c0), EC 2.7.4.16
   ATP + H+ + Thiamine phosphate -> ADP + TPP  (cytosol)
   Genes: BDV38921.1

5. thiamine-phosphate diphosphorylase (rxn23042_c0), EC 2.5.1.3
   2 H+ + 4-Amino-2-methyl-5-diphosphomethylpyrimidine + 2-(2-Carboxy-4-methylthiazol-5-yl)ethyl phosphate -> CO2 + PPi + Thiamine phosphate  (cytosol)
   Genes: BDV37959.1 or BDV40624.1

6. thiC (gene name) (rxn20643_c0), EC 4.1.99.17
   S-Adenosyl-L-methionine + AIR <-> Formate + L-Methionine + H+ + CO + 4-Amino-5-phosphomethyl-2-methylpyrimidine + 5'-Deoxyadenosine  (cytosol)
   Genes: BDV37319.1

7. 1-Deoxy-D-xylulose-5-phosphate pyruvate-lyase (carboxylating) (rxn03909_c0), EC 2.2.1.7
   Pyruvate + H+ + Glyceraldehyde3-phosphate -> CO2 + 1-deoxy-D-xylulose5-phosphate  (cytosol)
   Genes: BDV39802.1

8. glycine oxidase (rxn23045_c0), EC 1.4.3.19
   O2 + Glycine -> H2O2 + Iminoglycine  (cytosol)
   Genes: BDV40621.1

Genes: BDV37959.1, BDV40624.1, BDV37957.1, BDV39802.1, BDV38921.1, BDV40621.1, BDV37319.1